Vitamin B6 metabolism - Mucilaginibacter sp. 21P
KEGG pathway mug00750
Organism: Mucilaginibacter sp. 21P (Prokaryotes > Bacteria > Bacteroidota > Mucilaginibacter)
Derived from the reference map by orthology, which does not show that the pathway is active here.
Only part of this genome's gene assignments is listed here.
Class: Metabolism > Metabolism of cofactors and vitamins

[Reactions]
- 2-Oxo-3-hydroxy-4-phosphobutanoate <=> O-Phospho-4-hydroxy-L-threonine. O-Phospho-4-hydroxy-L-threonine + 2-Oxoglutarate <=> 2-Oxo-3-hydroxy-4-phosphobutanoate + L-Glutamate (R05085, EC 2.6.1.52). Catalysed by phosphoserine aminotransferase: serC (INP83_15005).
- Pyridoxine phosphate => Pyridoxal phosphate. Pyridoxine phosphate + Oxygen <=> Hydrogen peroxide + Pyridoxal phosphate (R00278, EC 1.4.3.5). Catalysed by pyridoxamine 5'-phosphate oxidase: pdxH (INP83_17755).
- Pyridoxine <=> Pyridoxal. Pyridoxine + Oxygen <=> Pyridoxal + Hydrogen peroxide (R01711, EC 1.4.3.5). Catalysed by pyridoxamine 5'-phosphate oxidase: pdxH.
- Pyridoxamine phosphate => Pyridoxal phosphate. Pyridoxamine phosphate + H2O + Oxygen <=> Pyridoxal phosphate + Ammonia + Hydrogen peroxide (R00277, EC 1.4.3.5). Catalysed by pyridoxamine 5'-phosphate oxidase: pdxH.
- Pyridoxamine <=> Pyridoxal. Pyridoxamine + H2O + Oxygen <=> Pyridoxal + Ammonia + Hydrogen peroxide (R01710, EC 1.4.3.5). Catalysed by pyridoxamine 5'-phosphate oxidase: pdxH.
